Mismatch repair - Bacillus cereus 03BB102
KEGG pathway bcx03430
Organism: Bacillus cereus 03BB102 (Prokaryotes > Bacteria > Bacilli > Bacillus)
Genes are placed on KEGG's reference pathway by orthology. The organism may not use every step.
Class: Genetic Information Processing > Replication and repair

Genes
- mutS (BCA_3866): DNA mismatch repair protein MutS [K03555]
- BCA_4657: MutS2 family protein [K07456]
- BCA_3566: putative MutS family protein [K07456]
- mutL (BCA_3865): DNA mismatch repair protein MutL [K03572]
- pcrA (BCA_0378): ATP-dependent DNA helicase PcrA [K03657; EC 5.6.2.4]
- BCA_1077: helicase, UvrD/Rep family [K03657; EC 5.6.2.4]
- BCA_2894: uvrD/Rep helicase family protein [K03657; EC 5.6.2.4]
- BCA_1268: ATP-dependent DNA helicase, UvrD/REP family [K03657; EC 5.6.2.4]
- BCA_A0188: DNA helicase [K03657; EC 5.6.2.4]
- xseA (BCA_4289): exodeoxyribonuclease VII, large subunit [K03601; EC 3.1.11.6]
- xseB (BCA_4288): exodeoxyribonuclease VII, small subunit [K03602; EC 3.1.11.6]
- recJ (BCA_4520): single-stranded-DNA-specific exonuclease RecJ [K07462; EC 3.1.-.-]
- ssb2 (BCA_2256): single-stranded DNA-binding protein [K03111]
- ssb1 (BCA_5628): single-stranded DNA-binding protein [K03111]
- dnaE (BCA_4714): DNA polymerase III, alpha subunit [K02337; EC 2.7.7.7]
- BCA_3914: DNA polymerase III, PolC-type [K03763; EC 2.7.7.7]
- BCA_3917: DNA polymerase III, PolC-type [K03763; EC 2.7.7.7]
- dnaN1 (BCA_0002): DNA polymerase III, beta subunit [K02338; EC 2.7.7.7]
- dnaN2 (BCA_2773): DNA polymerase III, beta subunit [K02338; EC 2.7.7.7]
- dnaX (BCA_0026): DNA polymerase III, gamma and tau subunits [K02343; EC 2.7.7.7]
- holA (BCA_4434): DNA polymerase III, delta subunit [K02340; EC 2.7.7.7]
- holB (BCA_0040): DNA polymerase III, delta prime subunit [K02341; EC 2.7.7.7]
- BCA_3704: putative DNA polymerase III, epsilon subunit [K02342; EC 2.7.7.7]
- ligA (BCA_0379): DNA ligase (NAD(+)) [K01972; EC 6.5.1.2]
